Glyoxylate and dicarboxylate metabolism in Enterococcus faecalis T17
Subsystem of AGORA2 Enterococcus faecalis T17, a genome-scale metabolic model of Enterococcus faecalis T17, version 2.01. It holds 3 reactions and 2 genes.

1. Phosphoglycolate Phosphatase (PGLYCP), EC 3.1.3.18
   2-phosphonatoglycolate(3-) + H2O -> glycolate + phosphate  (cytosol)
   Genes: WMQ_RS16270
   MetaNetX MNXR4193

2. tartronate semialdehyde reductase irreversible (TRSAR)
   2-Hydroxy-3-oxopropanoate + H+ + NADH -> D-glycerate + NAD+  (cytosol)
   Genes: WMQ_RS16110

3. tartronate semialdehyde reductase, NADP (TRSARry), EC 1.1.1.60
   2-Hydroxy-3-oxopropanoate + H+ + NADPH <-> D-glycerate + NADP+  (cytosol)
   Genes: WMQ_RS16110
   MetaNetX MNXR6034